Path2Models BMID000000141288: Pyruvate metabolism
Organism: Eubacterium eligens (strain ATCC 27750 / VPI C15-48)
33 reactions and 46 genes.
The model assigns no subsystems; reactions are grouped by the KEGG pathway of their KEGG reaction, so a group may be only a fragment of its pathway. Arrows are two-way because the pipeline did not curate directions.

- H2O + fumarate(2-) <-> (S)-malate in the intracellular. (S)-malate hydro-lyase (fumarate-forming) (EC 4.2.1.2), encoded by EUBELI_RS00050 or EUBELI_RS00055 or MetaCyc_GH1N_9_MONOMER or MetaCyc_GH1N_10_MONOMER.
- NAD(+) + (S)-malate <-> NADH(2-) + CO(2) + pyruvate in the intracellular. (S)-malate:NAD+ oxidoreductase (decarboxylating) (EC 1.1.1.38, 1.1.1.39, 1.1.1.40, 4.1.1.3), encoded by EUBELI_RS07010 or MetaCyc_GH1N_522_MONOMER or MetaCyc_GH1N_1448_MONOMER.
- CO(2) + ADP + phosphoenolpyruvate <-> ATP + oxaloacetate in the intracellular. ATP:oxaloacetate carboxy-lyase (transphosphorylating;phosphoenolpyruvate-forming) (EC 4.1.1.49), encoded by pckA or MetaCyc_GH1N_1169_MONOMER.
- H(+) + oxaloacetate <-> CO(2) + pyruvate in the intracellular. oxaloacetate carboxy-lyase (pyruvate-forming) (EC 1.1.1.38, 1.1.1.40, 4.1.1.-, 4.1.1.3), encoded by EUBELI_RS04450 or EUBELI_RS04455 or MetaCyc_GH1N_922_MONOMER or MetaCyc_GH1N_924_MONOMER or MetaCyc_GH1N_1726_MONOMER.
- H(+) + H(+) + pyruvate + Thiamine diphosphate <-> CO(2) + 2-Hydroxyethyl-ThPP in the intracellular. pyruvate:thiamin diphosphate acetaldehydetransferase (decarboxylating) (EC 1.2.4.1, 2.2.1.6, 4.1.1.1), encoded by ilvB or ilvN.
- H(+) + CO(2) + reduced ferredoxin + acetyl-CoA(4-) <-> CoA + oxidized ferredoxin + pyruvate in the intracellular. pyruvate:ferredoxin 2-oxidoreductase (CoA-acetylating) (EC 1.2.7.-, 1.2.7.1), encoded by pflB or nifJ.
- H(+) + NADH(2-) + pyruvate <-> (S)-lactate + NAD(+) in the intracellular. (S)-Lactate:NAD+ oxidoreductase (EC 1.1.1.27), encoded by EUBELI_RS10505 or MetaCyc_GH1N_2095_MONOMER.
- 2 H(+) + pyruvate + 2 ferrocytochrome c <-> (S)-lactate + 2 ferricytochrome c in the intracellular. (S)-Lactate:ferricytochrome-c 2-oxidoreductase (EC 1.1.2.3), encoded by EUBELI_RS10505.
- pyruvate + (S)-malate <-> (S)-lactate + oxaloacetate in the intracellular. (S)-Lactate:oxaloacetate oxidoreductase (EC 1.1.99.7), encoded by EUBELI_RS10505.
- H2O + (S)-lactaldehyde + NAD(+) <-> 2 H(+) + NADH(2-) + (S)-lactate in the intracellular. (S)-lactaldehyde:NAD+ oxidoreductase (EC 1.2.1.-, 1.2.1.21, 1.2.1.22), no gene assigned.
- H2O + acetaldehyde + NAD(+) <-> 2 H(+) + NADH(2-) + acetate in the intracellular. Acetaldehyde:NAD+ oxidoreductase (EC 1.17.1.4, 1.2.1.18, 1.2.1.19, 1.2.1.21, 1.2.1.22, 1.2.1.24, 1.2.1.28, 1.2.1.3, 1.2.1.31, 1.2.1.32, 1.2.1.36, 1.2.1.39, 1.2.1.41, 1.2.1.46, 1.2.1.47, 1.2.1.48, 1.2.1.5, 1.2.1.69, 1.2.1.8, 1.5.1.12), encoded by EUBELI_RS02065 or MetaCyc_GH1N_427_MONOMER.
- acetyl phosphate(2-) + ADP <-> acetate + ATP in the intracellular. ATP:acetate phosphotransferase (EC 2.7.2.1, 2.7.2.15), encoded by EUBELI_RS05145 or MetaCyc_GH1N_1064_MONOMER.
- H2O + NADP(+) + acetaldehyde <-> 2 H(+) + acetate + NADPH in the intracellular. Acetaldehyde:NADP+ oxidoreductase (EC 1.2.1.3, 1.2.1.4, 1.2.1.5), encoded by EUBELI_RS02065.
- acetyl phosphate(2-) + phosphate <-> diphosphate(3-) + acetate in the intracellular. diphosphate:acetate phosphotransferase (EC 2.7.2.12), encoded by EUBELI_RS05145.
- pyruvate + ATP + phosphate <-> H(+) + diphosphate(3-) + AMP + phosphoenolpyruvate in the intracellular. ATP:pyruvate,phosphate phosphotransferase (EC 2.7.9.1), encoded by ppdK or MetaCyc_GH1N_1258_MONOMER.
- pyruvate + ATP <-> H(+) + ADP + phosphoenolpyruvate in the intracellular. ATP:pyruvate 2-O-phosphotransferase (EC 2.7.1.40), encoded by pyk or MetaCyc_GH1N_1133_MONOMER.
- pyruvate + ribonucleoside triphosphate <-> ribonucleoside diphosphate + phosphoenolpyruvate in the intracellular. NTP:pyruvate O2-phosphotransferase (EC 2.7.1.40), encoded by pyk.
- H(+) + oxaloacetate + phosphate <-> CO(2) + H2O + phosphoenolpyruvate in the intracellular. phosphate:oxaloacetate carboxy-lyase (adding phosphate;phosphoenolpyruvate-forming) (EC 4.1.1.31), encoded by pckA.
- H(+) + oxaloacetate + GTP <-> CO(2) + GDP(2-) + phosphoenolpyruvate in the intracellular. GTP:oxaloacetate carboxy-lyase (adding GTP;phosphoenolpyruvate-forming) (EC 4.1.1.32), encoded by pckA or MetaCyc_GH1N_1169_MONOMER.
- H(+) + CO(2) + phosphoenolpyruvate + IDP <-> ITP(3-) + oxaloacetate in the intracellular. ITP:oxaloacetate carboxy-lyase (adding ITP; phosphoenolpyruvate-forming) (EC 4.1.1.32, 4.1.1.49), encoded by pckA.
- pyruvate + ATP + bicarbonate <-> H(+) + oxaloacetate + ADP + phosphate in the intracellular. Pyruvate:carbon-dioxide ligase (ADP-forming) (EC 6.4.1.1), encoded by EUBELI_RS04450 or EUBELI_RS04455 or MetaCyc_GH1N_1725_MONOMER.
- H(+) + oxaloacetate + NADPH <-> NADP(+) + (S)-malate in the intracellular. (S)-malate:NADP+ oxidoreductase (EC 1.1.1.299, 1.1.1.82), encoded by MetaCyc_GH1N_522_MONOMER or MetaCyc_GH1N_1448_MONOMER.
- CO(2) + pyruvate + NADPH <-> NADP(+) + (S)-malate in the intracellular. (S)-Malate:NADP+ oxidoreductase(oxaloacetate-decarboxylating) (EC 1.1.1.38, 1.1.1.39, 1.1.1.40, 4.1.1.3), encoded by MetaCyc_GH1N_522_MONOMER or MetaCyc_GH1N_1448_MONOMER.
- H(+) + NADH(2-) + oxaloacetate <-> NAD(+) + (S)-malate in the intracellular. (S)-malate:NAD+ oxidoreductase (EC 1.1.1.299, 1.1.1.37, 1.1.1.38), encoded by MetaCyc_GH1N_2095_MONOMER.
- H(+) + NADH(2-) + acetyl-CoA(4-) <-> CoA + acetaldehyde + NAD(+) in the intracellular. acetaldehyde:NAD+ oxidoreductase (CoA-acetylating) (EC 1.2.1.10), encoded by adhE or MetaCyc_GH1N_427_MONOMER.
- H(+) + NADH(2-) + pyruvate <-> (R)-lactate + NAD(+) in the intracellular. (R)-Lactate:NAD+ oxidoreductase (EC 1.1.1.28), encoded by EUBELI_RS00895 or MetaCyc_GH1N_181_MONOMER.
- H(+) + (R)-lactate + glutathione <-> (R)-S-lactoylglutathionate(1-) + H2O in the intracellular. (R)-S-Lactoylglutathione hydrolase (EC 3.1.2.6), encoded by MetaCyc_GH1N_2554_MONOMER.
- CO(2) + phosphoenolpyruvate + phosphate <-> diphosphate(3-) + oxaloacetate in the intracellular. diphosphate:oxaloacetate carboxy-lyase (transphosphorylating;phosphoenolpyruvate-forming) (EC 4.1.1.38), encoded by MetaCyc_GH1N_1169_MONOMER.
- H2O + pyruvate + ATP <-> 2 H(+) + AMP + phosphoenolpyruvate + phosphate in the intracellular. ATP:pyruvate,water phosphotransferase (EC 2.7.9.2), encoded by pyk.
- CoA + pyruvate <-> acetyl-CoA(4-) + formate in the intracellular. Acetyl-CoA:formate C-acetyltransferase (EC 1.97.1.4, 2.3.1.54), encoded by pflB or MetaCyc_GH1N_2124_MONOMER.
- H2O + acetyl-CoA(4-) + 3-methyl-2-oxobutanoate <-> H(+) + CoA + (2S)-2-isopropylmalate(2-) in the intracellular. acetyl-CoA:3-methyl-2-oxobutanoate C-acetyltransferase (thioester-hydrolysing, carboxymethyl-forming) (EC 2.3.3.13, 4.1.3.12), encoded by EUBELI_RS05930 or MetaCyc_GH1N_979_MONOMER or MetaCyc_GH1N_1226_MONOMER.
- CoA + acetyl phosphate(2-) <-> acetyl-CoA(4-) + phosphate in the intracellular. acetyl-CoA:phosphate acetyltransferase (EC 2.3.1.8), encoded by pta or MetaCyc_GH1N_2706_MONOMER or MetaCyc_GH1N_1065_MONOMER.
- H(+) + malonyl-CoA(5-) + ADP + phosphate <-> acetyl-CoA(4-) + ATP + bicarbonate in the intracellular. Acetyl-CoA:carbon-dioxide ligase (ADP-forming) (EC 6.4.1.2), encoded by accA or EUBELI_RS14665 or accC or accB or EUBELI_RS11615 or EUBELI_RS11620.

Genes: EUBELI_RS02065, MetaCyc_GH1N_427_MONOMER, EUBELI_RS10505, MetaCyc_GH1N_2095_MONOMER, pyk, MetaCyc_GH1N_1133_MONOMER, pckA, MetaCyc_GH1N_1169_MONOMER, EUBELI_RS00050, EUBELI_RS00055, MetaCyc_GH1N_9_MONOMER, MetaCyc_GH1N_10_MONOMER, EUBELI_RS05930, MetaCyc_GH1N_979_MONOMER, MetaCyc_GH1N_1226_MONOMER, adhE, pta, MetaCyc_GH1N_2706_MONOMER, MetaCyc_GH1N_1065_MONOMER, EUBELI_RS05145, MetaCyc_GH1N_1064_MONOMER, ppdK, MetaCyc_GH1N_1258_MONOMER, EUBELI_RS00895, MetaCyc_GH1N_181_MONOMER, EUBELI_RS04450, EUBELI_RS04455, MetaCyc_GH1N_922_MONOMER, MetaCyc_GH1N_924_MONOMER, MetaCyc_GH1N_1726_MONOMER, EUBELI_RS07010, MetaCyc_GH1N_522_MONOMER, MetaCyc_GH1N_1448_MONOMER, pflB, MetaCyc_GH1N_2124_MONOMER, accA, EUBELI_RS14665, accC, accB, EUBELI_RS11615, EUBELI_RS11620, ilvB, ilvN, nifJ, MetaCyc_GH1N_1725_MONOMER, MetaCyc_GH1N_2554_MONOMER